blankName (saracardoso/Metabolic_Models): Transport reactions (part 5 of 20)
Organism: Homo sapiens
4034 reactions and 586 genes.

670. MAR04995
   citrulline [extracellular] + H+ [extracellular] + ornithine [cytosol] → citrulline [cytosol] + H+ [cytosol] + ornithine [extracellular]
   Evidence: PMID 14770309, 14770310 Closed in the default model.

671. MAR05581
   citrulline [cytosol] + lysine [extracellular] ⇌ citrulline [extracellular] + lysine [cytosol]
   Genes: SLC7A6 or SLC7A5
   Evidence: PMID 14770309, 14770310

672. MAR05586
   citrulline [cytosol] + histidine [extracellular] ⇌ citrulline [extracellular] + histidine [cytosol]
   Genes: SLC7A6 or SLC7A5
   Evidence: PMID 14770309, 14770310

673. MAR05971
   citrulline [extracellular] + glycine [cytosol] → citrulline [cytosol] + glycine [extracellular]
   Genes: SLC7A9 and SLC7A6 and SLC3A1
   Evidence: PMID 14770309, 14770310

674. MAR05831
   citrulline [cytosol] + glycine [extracellular] + Na+ [extracellular] → citrulline [extracellular] + glycine [cytosol] + Na+ [cytosol]
   Genes: SLC7A6
   Evidence: PMID 14770309, 14770310

675. MAR05973
   citrulline [extracellular] + glutamine [cytosol] → citrulline [cytosol] + glutamine [extracellular]
   Genes: SLC7A9 and SLC7A6 and SLC3A1
   Evidence: PMID 14770309, 14770310

676. MAR05841
   citrulline [cytosol] + glutamine [extracellular] + Na+ [extracellular] → citrulline [extracellular] + glutamine [cytosol] + Na+ [cytosol]
   Genes: SLC7A6
   Evidence: PMID 14770309, 14770310

677. MAR05974
   citrulline [extracellular] + serine [cytosol] → citrulline [cytosol] + serine [extracellular]
   Genes: SLC7A9 and SLC7A6 and SLC3A1
   Evidence: PMID 14770309, 14770310

678. MAR05846
   citrulline [cytosol] + Na+ [extracellular] + serine [extracellular] → citrulline [extracellular] + Na+ [cytosol] + serine [cytosol]
   Genes: SLC7A6
   Evidence: PMID 14770309, 14770310

679. MAR05975
   citrulline [extracellular] + methionine [cytosol] → citrulline [cytosol] + methionine [extracellular]
   Genes: SLC7A9 and SLC7A6 and SLC3A1
   Evidence: PMID 14770309, 14770310

680. MAR05851
   citrulline [cytosol] + methionine [extracellular] + Na+ [extracellular] → citrulline [extracellular] + methionine [cytosol] + Na+ [cytosol]
   Genes: SLC7A6
   Evidence: PMID 14770309, 14770310

681. MAR05976
   citrulline [extracellular] + tryptophan [cytosol] → citrulline [cytosol] + tryptophan [extracellular]
   Genes: SLC7A9 and SLC7A6 and SLC3A1
   Evidence: PMID 14770309, 14770310

682. MAR05856
   citrulline [cytosol] + Na+ [extracellular] + tryptophan [extracellular] → citrulline [extracellular] + Na+ [cytosol] + tryptophan [cytosol]
   Genes: SLC7A6
   Evidence: PMID 14770309, 14770310

683. MAR05977
   citrulline [extracellular] + phenylalanine [cytosol] → citrulline [cytosol] + phenylalanine [extracellular]
   Genes: SLC7A9 and SLC7A6 and SLC3A1
   Evidence: PMID 14770309, 14770310

684. MAR05861
   citrulline [cytosol] + Na+ [extracellular] + phenylalanine [extracellular] → citrulline [extracellular] + Na+ [cytosol] + phenylalanine [cytosol]
   Genes: SLC7A6
   Evidence: PMID 14770309, 14770310

685. MAR05978
   citrulline [extracellular] + tyrosine [cytosol] → citrulline [cytosol] + tyrosine [extracellular]
   Genes: SLC7A9 and SLC7A6 and SLC3A1
   Evidence: PMID 14770309, 14770310

686. MAR05866
   citrulline [cytosol] + Na+ [extracellular] + tyrosine [extracellular] → citrulline [extracellular] + Na+ [cytosol] + tyrosine [cytosol]
   Genes: SLC7A6
   Evidence: PMID 14770309, 14770310

687. MAR05979
   citrulline [extracellular] + cysteine [cytosol] → citrulline [cytosol] + cysteine [extracellular]
   Genes: SLC7A9 and SLC7A6 and SLC3A1
   Evidence: PMID 14770309, 14770310

688. MAR05871
   citrulline [cytosol] + cysteine [extracellular] + Na+ [extracellular] → citrulline [extracellular] + cysteine [cytosol] + Na+ [cytosol]
   Genes: SLC7A6
   Evidence: PMID 14770309, 14770310

689. MAR05980
   citrulline [extracellular] + leucine [cytosol] → citrulline [cytosol] + leucine [extracellular]
   Genes: SLC7A9 and SLC7A6 and SLC3A1
   Evidence: PMID 14770309, 14770310

690. MAR05876
   citrulline [cytosol] + leucine [extracellular] + Na+ [extracellular] → citrulline [extracellular] + leucine [cytosol] + Na+ [cytosol]
   Genes: SLC7A6
   Evidence: PMID 14770309, 14770310

691. MAR05981
   citrulline [extracellular] + proline [cytosol] → citrulline [cytosol] + proline [extracellular]
   Genes: SLC7A9 and SLC7A6 and SLC3A1
   Evidence: PMID 14770309, 14770310

692. MAR05881
   citrulline [cytosol] + Na+ [extracellular] + proline [extracellular] → citrulline [extracellular] + Na+ [cytosol] + proline [cytosol]
   Genes: SLC7A6
   Evidence: PMID 14770309, 14770310

693. MAR05983
   citrulline [extracellular] + valine [cytosol] → citrulline [cytosol] + valine [extracellular]
   Genes: SLC7A9 and SLC7A6 and SLC3A1
   Evidence: PMID 14770309, 14770310

694. MAR05891
   citrulline [cytosol] + Na+ [extracellular] + valine [extracellular] → citrulline [extracellular] + Na+ [cytosol] + valine [cytosol]
   Genes: SLC7A6
   Evidence: PMID 14770309, 14770310

695. MAR05984
   citrulline [extracellular] + threonine [cytosol] → citrulline [cytosol] + threonine [extracellular]
   Genes: SLC7A9 and SLC7A6 and SLC3A1
   Evidence: PMID 14770309, 14770310

696. MAR05896
   citrulline [cytosol] + Na+ [extracellular] + threonine [extracellular] → citrulline [extracellular] + Na+ [cytosol] + threonine [cytosol]
   Genes: SLC7A6
   Evidence: PMID 14770309, 14770310

697. MAR05985
   citrulline [extracellular] + homoserine [cytosol] → citrulline [cytosol] + homoserine [extracellular]
   Genes: SLC7A9 and SLC7A6 and SLC3A1
   Evidence: PMID 14770309, 14770310

698. MAR05901
   citrulline [cytosol] + homoserine [extracellular] + Na+ [extracellular] → citrulline [extracellular] + homoserine [cytosol] + Na+ [cytosol]
   Genes: SLC7A6
   Evidence: PMID 14770309, 14770310

699. MAR05986
   citrulline [extracellular] + isoleucine [cytosol] → citrulline [cytosol] + isoleucine [extracellular]
   Genes: SLC7A9 and SLC7A6 and SLC3A1
   Evidence: PMID 14770309, 14770310

700. MAR05906
   citrulline [cytosol] + isoleucine [extracellular] + Na+ [extracellular] → citrulline [extracellular] + isoleucine [cytosol] + Na+ [cytosol]
   Genes: SLC7A6
   Evidence: PMID 14770309, 14770310

701. MAR05092
   isoleucine [cytosol] → isoleucine [extracellular]
   Genes: (SLC7A8 and SLC3A2) or SLC7A2 or SLC7A5 or SLC36A1 or SLC7A1 or SLC43A1 or SLC7A7 or SLC7A3 or SLC43A2
   Evidence: PMID 12930836, 16288981, 911815, 10049700, 10574970, 11389679, 11557028, 11564694, 12824232, 14574404 Closed in the default model.

702. MAR05316
   isoleucine [extracellular] + Na+ [extracellular] → isoleucine [cytosol] + Na+ [cytosol]
   Genes: SLC6A15 or SLC6A19 or SLC6A14
   Evidence: PMID 12930836, 17322374 Closed in the default model.

703. MAR05472
   glycine [cytosol] + isoleucine [extracellular] ⇌ glycine [extracellular] + isoleucine [cytosol]
   Genes: SLC7A5
   Evidence: PMID 14770309, 14770310

704. MAR05320
   glycine [extracellular] + Na+ [extracellular] → glycine [cytosol] + Na+ [cytosol]
   Genes: SLC38A1 or SLC38A2 or SLC38A4 or SLC6A19 or SLC6A14
   Evidence: PMID 12845534, 10823827, 11452978, 15632147 Closed in the default model.

705. MAR05460
   glycine [cytosol] + serine [extracellular] ⇌ glycine [extracellular] + serine [cytosol]
   Genes: SLC7A5 or SLC7A10 or SLC3A2
   Evidence: PMID 14770309, 14770310

706. MAR05462
   glycine [cytosol] + tryptophan [extracellular] ⇌ glycine [extracellular] + tryptophan [cytosol]
   Genes: SLC7A5
   Evidence: PMID 14770309, 14770310

707. MAR05463
   glycine [cytosol] + phenylalanine [extracellular] ⇌ glycine [extracellular] + phenylalanine [cytosol]
   Genes: SLC7A5
   Evidence: PMID 14770309, 14770310

708. MAR05464
   glycine [cytosol] + tyrosine [extracellular] ⇌ glycine [extracellular] + tyrosine [cytosol]
   Genes: SLC7A5
   Evidence: PMID 14770309, 14770310

709. MAR05466
   glycine [cytosol] + leucine [extracellular] ⇌ glycine [extracellular] + leucine [cytosol]
   Genes: SLC7A5
   Evidence: PMID 14770309, 14770310

710. MAR05467
   glycine [cytosol] + proline [extracellular] ⇌ glycine [extracellular] + proline [cytosol]
   Genes: SLC7A5
   Evidence: PMID 14770309, 14770310

711. MAR05469
   glycine [cytosol] + valine [extracellular] ⇌ glycine [extracellular] + valine [cytosol]
   Genes: SLC7A5
   Evidence: PMID 14770309, 14770310

712. MAR05470
   glycine [cytosol] + threonine [extracellular] ⇌ glycine [extracellular] + threonine [cytosol]
   Genes: SLC7A5 or SLC7A10 or SLC3A2
   Evidence: PMID 14770309, 14770310

713. MAR05471
   glycine [cytosol] + homoserine [extracellular] ⇌ glycine [extracellular] + homoserine [cytosol]
   Genes: SLC7A5
   Evidence: PMID 14770309, 14770310

714. MAR05588
   glutamine [cytosol] + glycine [extracellular] + Na+ [extracellular] → glutamine [extracellular] + glycine [cytosol] + Na+ [cytosol]
   Genes: SLC7A6 or SLC7A5
   Evidence: PMID 14770309, 14770310

715. MAR05493
   glutamine [cytosol] + leucine [extracellular] ⇌ glutamine [extracellular] + leucine [cytosol]
   Genes: SLC7A5
   Evidence: PMID 14770309, 14770310

716. MAR05494
   glutamine [cytosol] + proline [extracellular] ⇌ glutamine [extracellular] + proline [cytosol]
   Genes: SLC7A5
   Evidence: PMID 14770309, 14770310

717. MAR05496
   glutamine [cytosol] + valine [extracellular] ⇌ glutamine [extracellular] + valine [cytosol]
   Genes: SLC7A5
   Evidence: PMID 14770309, 14770310

718. MAR05497
   glutamine [cytosol] + threonine [extracellular] ⇌ glutamine [extracellular] + threonine [cytosol]
   Genes: SLC7A5 or SLC7A10 or SLC3A2
   Evidence: PMID 14770309, 14770310

719. MAR05498
   glutamine [cytosol] + homoserine [extracellular] ⇌ glutamine [extracellular] + homoserine [cytosol]
   Genes: SLC7A5
   Evidence: PMID 14770309, 14770310

720. MAR05499
   glutamine [cytosol] + isoleucine [extracellular] ⇌ glutamine [extracellular] + isoleucine [cytosol]
   Genes: SLC7A5
   Evidence: PMID 14770309, 14770310

721. MAR05617
   glutamine [extracellular] + glycine [cytosol] + Na+ [extracellular] → glutamine [cytosol] + glycine [extracellular] + Na+ [cytosol]
   Genes: SLC7A6 or SLC7A5
   Evidence: PMID 14770309, 14770310

722. MAR05634
   glutamine [cytosol] + Na+ [extracellular] + serine [extracellular] → glutamine [extracellular] + Na+ [cytosol] + serine [cytosol]
   Genes: SLC7A6 or SLC1A5
   Evidence: PMID 14770309, 14770310

723. MAR05619
   glutamine [extracellular] + Na+ [extracellular] + serine [cytosol] → glutamine [cytosol] + Na+ [cytosol] + serine [extracellular]
   Genes: SLC7A6 or SLC1A5
   Evidence: PMID 14770309, 14770310

724. MAR05649
   glutamine [cytosol] + methionine [extracellular] + Na+ [extracellular] → glutamine [extracellular] + methionine [cytosol] + Na+ [cytosol]
   Genes: SLC7A6 or SLC7A5
   Evidence: PMID 14770309, 14770310

725. MAR05620
   glutamine [extracellular] + methionine [cytosol] + Na+ [extracellular] → glutamine [cytosol] + methionine [extracellular] + Na+ [cytosol]
   Genes: SLC7A6 or SLC7A5
   Evidence: PMID 14770309, 14770310

726. MAR05664
   glutamine [cytosol] + Na+ [extracellular] + tryptophan [extracellular] → glutamine [extracellular] + Na+ [cytosol] + tryptophan [cytosol]
   Genes: SLC7A6 or SLC7A5
   Evidence: PMID 14770309, 14770310

727. MAR05621
   glutamine [extracellular] + Na+ [extracellular] + tryptophan [cytosol] → glutamine [cytosol] + Na+ [cytosol] + tryptophan [extracellular]
   Genes: SLC7A6 or SLC7A5
   Evidence: PMID 14770309, 14770310

728. MAR05679
   glutamine [cytosol] + Na+ [extracellular] + phenylalanine [extracellular] → glutamine [extracellular] + Na+ [cytosol] + phenylalanine [cytosol]
   Genes: SLC7A6
   Evidence: PMID 14770309, 14770310

729. MAR05622
   glutamine [extracellular] + Na+ [extracellular] + phenylalanine [cytosol] → glutamine [cytosol] + Na+ [cytosol] + phenylalanine [extracellular]
   Genes: SLC7A6 or SLC7A5
   Evidence: PMID 14770309, 14770310

730. MAR05694
   glutamine [cytosol] + Na+ [extracellular] + tyrosine [extracellular] → glutamine [extracellular] + Na+ [cytosol] + tyrosine [cytosol]
   Genes: SLC7A6
   Evidence: PMID 14770309, 14770310

731. MAR05623
   glutamine [extracellular] + Na+ [extracellular] + tyrosine [cytosol] → glutamine [cytosol] + Na+ [cytosol] + tyrosine [extracellular]
   Genes: SLC7A6 or SLC7A5
   Evidence: PMID 14770309, 14770310

732. MAR05709
   cysteine [extracellular] + glutamine [cytosol] + Na+ [extracellular] → cysteine [cytosol] + glutamine [extracellular] + Na+ [cytosol]
   Genes: SLC7A6 or SLC1A5 or SLC1A4
   Evidence: PMID 14770309, 14770310

733. MAR05553
   cysteine [cytosol] + valine [extracellular] ⇌ cysteine [extracellular] + valine [cytosol]
   Genes: SLC7A5
   Evidence: PMID 14770309, 14770310

734. MAR05554
   cysteine [cytosol] + threonine [extracellular] ⇌ cysteine [extracellular] + threonine [cytosol]
   Genes: SLC7A5
   Evidence: PMID 14770309, 14770310

735. MAR05555
   cysteine [cytosol] + homoserine [extracellular] ⇌ cysteine [extracellular] + homoserine [cytosol]
   Genes: SLC7A5
   Evidence: PMID 14770309, 14770310

736. MAR05556
   cysteine [cytosol] + isoleucine [extracellular] ⇌ cysteine [extracellular] + isoleucine [cytosol]
   Genes: SLC7A5
   Evidence: PMID 14770309, 14770310

737. MAR05707
   cysteine [extracellular] + glycine [cytosol] + Na+ [extracellular] → cysteine [cytosol] + glycine [extracellular] + Na+ [cytosol]
   Genes: SLC7A6
   Evidence: PMID 14770309, 14770310

738. MAR05594
   cysteine [cytosol] + glycine [extracellular] + Na+ [extracellular] → cysteine [extracellular] + glycine [cytosol] + Na+ [cytosol]
   Genes: SLC7A6 or SLC7A5
   Evidence: PMID 14770309, 14770310

739. MAR05710
   cysteine [extracellular] + Na+ [extracellular] + serine [cytosol] → cysteine [cytosol] + Na+ [cytosol] + serine [extracellular]
   Genes: SLC7A6 or SLC1A5 or SLC1A4
   Evidence: PMID 14770309, 14770310

740. MAR05624
   cysteine [cytosol] + glutamine [extracellular] + Na+ [extracellular] → cysteine [extracellular] + glutamine [cytosol] + Na+ [cytosol]
   Genes: SLC7A6 or SLC1A5
   Evidence: PMID 14770309, 14770310

741. MAR05711
   cysteine [extracellular] + methionine [cytosol] + Na+ [extracellular] → cysteine [cytosol] + methionine [extracellular] + Na+ [cytosol]
   Genes: SLC7A6
   Evidence: PMID 14770309, 14770310

742. MAR05639
   cysteine [cytosol] + Na+ [extracellular] + serine [extracellular] → cysteine [extracellular] + Na+ [cytosol] + serine [cytosol]
   Genes: SLC7A6 or SLC1A5 or SLC1A4
   Evidence: PMID 14770309, 14770310

743. MAR05712
   cysteine [extracellular] + Na+ [extracellular] + tryptophan [cytosol] → cysteine [cytosol] + Na+ [cytosol] + tryptophan [extracellular]
   Genes: SLC7A6
   Evidence: PMID 14770309, 14770310

744. MAR05654
   cysteine [cytosol] + methionine [extracellular] + Na+ [extracellular] → cysteine [extracellular] + methionine [cytosol] + Na+ [cytosol]
   Genes: SLC7A6 or SLC7A5
   Evidence: PMID 14770309, 14770310

745. MAR05713
   cysteine [extracellular] + Na+ [extracellular] + phenylalanine [cytosol] → cysteine [cytosol] + Na+ [cytosol] + phenylalanine [extracellular]
   Genes: SLC7A6
   Evidence: PMID 14770309, 14770310

746. MAR05669
   cysteine [cytosol] + Na+ [extracellular] + tryptophan [extracellular] → cysteine [extracellular] + Na+ [cytosol] + tryptophan [cytosol]
   Genes: SLC7A6 or SLC7A5
   Evidence: PMID 14770309, 14770310

747. MAR05714
   cysteine [extracellular] + Na+ [extracellular] + tyrosine [cytosol] → cysteine [cytosol] + Na+ [cytosol] + tyrosine [extracellular]
   Genes: SLC7A6
   Evidence: PMID 14770309, 14770310

748. MAR05684
   cysteine [cytosol] + Na+ [extracellular] + phenylalanine [extracellular] → cysteine [extracellular] + Na+ [cytosol] + phenylalanine [cytosol]
   Genes: SLC7A6
   Evidence: PMID 14770309, 14770310

749. MAR05715
   cysteine [extracellular] + leucine [cytosol] + Na+ [extracellular] → cysteine [cytosol] + leucine [extracellular] + Na+ [cytosol]
   Genes: SLC7A6
   Evidence: PMID 14770309, 14770310

750. MAR05699
   cysteine [cytosol] + Na+ [extracellular] + tyrosine [extracellular] → cysteine [extracellular] + Na+ [cytosol] + tyrosine [cytosol]
   Genes: SLC7A6
   Evidence: PMID 14770309, 14770310

751. MAR05716
   cysteine [extracellular] + Na+ [extracellular] + proline [cytosol] → cysteine [cytosol] + Na+ [cytosol] + proline [extracellular]
   Genes: SLC7A6
   Evidence: PMID 14770309, 14770310

752. MAR05730
   cysteine [cytosol] + leucine [extracellular] + Na+ [extracellular] → cysteine [extracellular] + leucine [cytosol] + Na+ [cytosol]
   Genes: SLC7A6
   Evidence: PMID 14770309, 14770310

753. MAR05718
   cysteine [extracellular] + Na+ [extracellular] + valine [cytosol] → cysteine [cytosol] + Na+ [cytosol] + valine [extracellular]
   Genes: SLC7A6
   Evidence: PMID 14770309, 14770310

754. MAR05745
   cysteine [cytosol] + Na+ [extracellular] + proline [extracellular] → cysteine [extracellular] + Na+ [cytosol] + proline [cytosol]
   Genes: SLC7A6
   Evidence: PMID 14770309, 14770310

755. MAR05719
   cysteine [extracellular] + Na+ [extracellular] + threonine [cytosol] → cysteine [cytosol] + Na+ [cytosol] + threonine [extracellular]
   Genes: SLC7A6 or SLC1A5 or SLC1A4 or SLC7A11
   Evidence: PMID 14770309, 14770310

756. MAR05775
   cysteine [cytosol] + Na+ [extracellular] + valine [extracellular] → cysteine [extracellular] + Na+ [cytosol] + valine [cytosol]
   Genes: SLC7A6
   Evidence: PMID 14770309, 14770310

757. MAR05720
   cysteine [extracellular] + homoserine [cytosol] + Na+ [extracellular] → cysteine [cytosol] + homoserine [extracellular] + Na+ [cytosol]
   Genes: SLC7A6
   Evidence: PMID 14770309, 14770310

758. MAR05790
   cysteine [cytosol] + Na+ [extracellular] + threonine [extracellular] → cysteine [extracellular] + Na+ [cytosol] + threonine [cytosol]
   Genes: SLC7A6 or SLC1A5 or SLC1A4
   Evidence: PMID 14770309, 14770310

759. MAR05721
   cysteine [extracellular] + isoleucine [cytosol] + Na+ [extracellular] → cysteine [cytosol] + isoleucine [extracellular] + Na+ [cytosol]
   Genes: SLC7A6
   Evidence: PMID 14770309, 14770310

760. MAR05805
   cysteine [cytosol] + homoserine [extracellular] + Na+ [extracellular] → cysteine [extracellular] + homoserine [cytosol] + Na+ [cytosol]
   Genes: SLC7A6
   Evidence: PMID 14770309, 14770310

761. MAR05867
   cysteine [extracellular] + lysine [cytosol] + Na+ [extracellular] → cysteine [cytosol] + lysine [extracellular] + Na+ [cytosol]
   Genes: SLC7A6
   Evidence: PMID 14770309, 14770310

762. MAR05820
   cysteine [cytosol] + isoleucine [extracellular] + Na+ [extracellular] → cysteine [extracellular] + isoleucine [cytosol] + Na+ [cytosol]
   Genes: SLC7A6
   Evidence: PMID 14770309, 14770310

763. MAR05869
   cysteine [extracellular] + Na+ [extracellular] + ornithine [cytosol] → cysteine [cytosol] + Na+ [cytosol] + ornithine [extracellular]
   Genes: SLC7A6
   Evidence: PMID 14770309, 14770310

764. MAR05915
   cysteine [cytosol] + lysine [extracellular] → cysteine [extracellular] + lysine [cytosol]
   Genes: SLC7A9 and SLC7A6 and SLC3A1
   Evidence: PMID 14770309, 14770310

765. MAR05870
   cysteine [extracellular] + histidine [cytosol] + Na+ [extracellular] → cysteine [cytosol] + histidine [extracellular] + Na+ [cytosol]
   Genes: SLC7A6
   Evidence: PMID 14770309, 14770310

766. MAR05947
   cysteine [cytosol] + ornithine [extracellular] → cysteine [extracellular] + ornithine [cytosol]
   Genes: SLC7A9 and SLC7A6 and SLC3A1
   Evidence: PMID 14770309, 14770310

767. MAR06377
   cysteine [extracellular] + Na+ [extracellular] → cysteine [cytosol] + Na+ [cytosol]
   Genes: SLC6A15 or SLC1A5 or SLC1A4 or SLC38A4 or SLC6A19 or SLC6A14
   Evidence: PMID 12845534, 10823827, 11452978, 15632147 Closed in the default model.

768. MAR05963
   cysteine [cytosol] + histidine [extracellular] → cysteine [extracellular] + histidine [cytosol]
   Genes: SLC7A9 and SLC7A6 and SLC3A1
   Evidence: PMID 14770309, 14770310

769. MAR09599
   chloride [extracellular] + cysteine [extracellular] + 2 Na+ [extracellular] → chloride [cytosol] + cysteine [cytosol] + 2 Na+ [cytosol]
   Genes: SLC6A9 or SLC6A14 Closed in the default model.

770. MAR05121
   cysteine [cytosol] → cysteine [mitochondria]
   Evidence: PMID 911815, 12930836, 16288981

771. Transport of L-Cysteine with Symport of Sodium And Antiport of Proton by Snat5 Transporter
   cysteine [extracellular] + H+ [cytosol] + Na+ [extracellular] ⇌ cysteine [cytosol] + H+ [extracellular] + Na+ [cytosol]
   Genes: SLC38A5
   Evidence: PMID 12845534, 4652039, 18195088

772. Cysteine Transport by B0At3
   chloride [extracellular] + cysteine [extracellular] + Na+ [extracellular] → chloride [cytosol] + cysteine [cytosol] + Na+ [cytosol]
   Genes: CLTRN and SLC6A18 Closed in the default model.

773. MAR05070
   histidine [cytosol] → histidine [extracellular]
   Genes: (SLC7A8 and SLC3A2) or SLC7A2 or SLC7A5 or SLC36A1 or SLC7A1 or SLC43A1 or SLC7A7 or SLC7A3 or SLC43A2
   Evidence: PMID 14770310, 11004451, 15465786, 16082501, 17466261, 7718542, 10049700, 10072483, 10391915, 10574970, 11311135, 11389679, 11557028, 11564694, 11742812, 11827462, 12117417, 12824232, 14574404, 7690540, 9751058, 9759917, 12883891, 16288981, 1904693, 4424190, 6432599, 9868191 Closed in the default model.

774. MAR05333
   histidine [extracellular] + Na+ [extracellular] → histidine [cytosol] + Na+ [cytosol]
   Genes: SLC38A2 or SLC38A4 or SLC6A14
   Evidence: PMID 10823827, 12845534 Closed in the default model.

775. MAR05580
   histidine [cytosol] + lysine [extracellular] ⇌ histidine [extracellular] + lysine [cytosol]
   Genes: SLC7A6 or SLC7A5
   Evidence: PMID 14770309, 14770310

776. MAR05335
   H+ [cytosol] + histidine [extracellular] + 2 Na+ [extracellular] → H+ [extracellular] + histidine [cytosol] + 2 Na+ [cytosol]
   Genes: SLC38A3 Closed in the default model.

777. MAR05585
   histidine [cytosol] + ornithine [extracellular] ⇌ histidine [extracellular] + ornithine [cytosol]
   Genes: SLC7A6 or SLC7A5
   Evidence: PMID 14770309, 14770310

778. MAR05955
   glycine [cytosol] + histidine [extracellular] → glycine [extracellular] + histidine [cytosol]
   Genes: SLC7A9 and SLC7A6 and SLC3A1
   Evidence: PMID 14770309, 14770310

779. MAR05589
   glycine [extracellular] + Na+ [extracellular] + serine [cytosol] → glycine [cytosol] + Na+ [cytosol] + serine [extracellular]
   Genes: SLC7A6 or SLC7A5
   Evidence: PMID 14770309, 14770310

780. MAR05632
   glycine [cytosol] + Na+ [extracellular] + serine [extracellular] → glycine [extracellular] + Na+ [cytosol] + serine [cytosol]
   Genes: SLC7A6 or SLC7A5
   Evidence: PMID 14770309, 14770310

781. MAR05590
   glycine [extracellular] + methionine [cytosol] + Na+ [extracellular] → glycine [cytosol] + methionine [extracellular] + Na+ [cytosol]
   Genes: SLC7A6 or SLC7A5
   Evidence: PMID 14770309, 14770310

782. MAR05647
   glycine [cytosol] + methionine [extracellular] + Na+ [extracellular] → glycine [extracellular] + methionine [cytosol] + Na+ [cytosol]
   Genes: SLC7A6 or SLC7A5
   Evidence: PMID 14770309, 14770310

783. MAR05591
   glycine [extracellular] + Na+ [extracellular] + tryptophan [cytosol] → glycine [cytosol] + Na+ [cytosol] + tryptophan [extracellular]
   Genes: SLC7A6 or SLC7A5
   Evidence: PMID 14770309, 14770310

784. MAR05662
   glycine [cytosol] + Na+ [extracellular] + tryptophan [extracellular] → glycine [extracellular] + Na+ [cytosol] + tryptophan [cytosol]
   Genes: SLC7A6 or SLC7A5
   Evidence: PMID 14770309, 14770310

785. MAR05592
   glycine [extracellular] + Na+ [extracellular] + phenylalanine [cytosol] → glycine [cytosol] + Na+ [cytosol] + phenylalanine [extracellular]
   Genes: SLC7A6 or SLC7A5
   Evidence: PMID 14770309, 14770310

786. MAR05677
   glycine [cytosol] + Na+ [extracellular] + phenylalanine [extracellular] → glycine [extracellular] + Na+ [cytosol] + phenylalanine [cytosol]
   Genes: SLC7A6
   Evidence: PMID 14770309, 14770310

787. MAR05593
   glycine [extracellular] + Na+ [extracellular] + tyrosine [cytosol] → glycine [cytosol] + Na+ [cytosol] + tyrosine [extracellular]
   Genes: SLC7A6 or SLC7A5
   Evidence: PMID 14770309, 14770310

788. MAR05692
   glycine [cytosol] + Na+ [extracellular] + tyrosine [extracellular] → glycine [extracellular] + Na+ [cytosol] + tyrosine [cytosol]
   Genes: SLC7A6
   Evidence: PMID 14770309, 14770310

789. MAR05595
   glycine [extracellular] + leucine [cytosol] + Na+ [extracellular] → glycine [cytosol] + leucine [extracellular] + Na+ [cytosol]
   Genes: SLC7A6 or SLC7A5
   Evidence: PMID 14770309, 14770310

790. MAR05722
   glycine [cytosol] + leucine [extracellular] + Na+ [extracellular] → glycine [extracellular] + leucine [cytosol] + Na+ [cytosol]
   Genes: SLC7A6
   Evidence: PMID 14770309, 14770310

791. MAR05596
   glycine [extracellular] + Na+ [extracellular] + proline [cytosol] → glycine [cytosol] + Na+ [cytosol] + proline [extracellular]
   Genes: SLC7A6 or SLC7A5
   Evidence: PMID 14770309, 14770310

792. MAR05737
   glycine [cytosol] + Na+ [extracellular] + proline [extracellular] → glycine [extracellular] + Na+ [cytosol] + proline [cytosol]
   Genes: SLC7A6
   Evidence: PMID 14770309, 14770310

793. MAR05598
   glycine [extracellular] + Na+ [extracellular] + valine [cytosol] → glycine [cytosol] + Na+ [cytosol] + valine [extracellular]
   Genes: SLC7A6 or SLC7A5
   Evidence: PMID 14770309, 14770310

794. MAR05767
   glycine [cytosol] + Na+ [extracellular] + valine [extracellular] → glycine [extracellular] + Na+ [cytosol] + valine [cytosol]
   Genes: SLC7A6
   Evidence: PMID 14770309, 14770310

795. MAR05599
   glycine [extracellular] + Na+ [extracellular] + threonine [cytosol] → glycine [cytosol] + Na+ [cytosol] + threonine [extracellular]
   Genes: SLC7A6 or SLC7A5
   Evidence: PMID 14770309, 14770310

796. MAR05782
   glycine [cytosol] + Na+ [extracellular] + threonine [extracellular] → glycine [extracellular] + Na+ [cytosol] + threonine [cytosol]
   Genes: SLC7A6
   Evidence: PMID 14770309, 14770310

797. MAR05600
   glycine [extracellular] + homoserine [cytosol] + Na+ [extracellular] → glycine [cytosol] + homoserine [extracellular] + Na+ [cytosol]
   Genes: SLC7A6 or SLC7A5
   Evidence: PMID 14770309, 14770310

798. MAR05797
   glycine [cytosol] + homoserine [extracellular] + Na+ [extracellular] → glycine [extracellular] + homoserine [cytosol] + Na+ [cytosol]
   Genes: SLC7A6
   Evidence: PMID 14770309, 14770310

799. MAR05601
   glycine [extracellular] + isoleucine [cytosol] + Na+ [extracellular] → glycine [cytosol] + isoleucine [extracellular] + Na+ [cytosol]
   Genes: SLC7A6 or SLC7A5
   Evidence: PMID 14770309, 14770310

800. MAR05812
   glycine [cytosol] + isoleucine [extracellular] + Na+ [extracellular] → glycine [extracellular] + isoleucine [cytosol] + Na+ [cytosol]
   Genes: SLC7A6
   Evidence: PMID 14770309, 14770310

801. MAR05827
   glycine [extracellular] + lysine [cytosol] + Na+ [extracellular] → glycine [cytosol] + lysine [extracellular] + Na+ [cytosol]
   Genes: SLC7A6
   Evidence: PMID 14770309, 14770310

802. MAR05907
   glycine [cytosol] + lysine [extracellular] → glycine [extracellular] + lysine [cytosol]
   Genes: SLC7A9 and SLC7A6 and SLC3A1
   Evidence: PMID 14770309, 14770310

803. MAR05829
   glycine [extracellular] + Na+ [extracellular] + ornithine [cytosol] → glycine [cytosol] + Na+ [cytosol] + ornithine [extracellular]
   Genes: SLC7A6
   Evidence: PMID 14770309, 14770310

804. MAR05939
   glycine [cytosol] + ornithine [extracellular] → glycine [extracellular] + ornithine [cytosol]
   Genes: SLC7A9 and SLC7A6 and SLC3A1
   Evidence: PMID 14770309, 14770310

805. MAR05830
   glycine [extracellular] + histidine [cytosol] + Na+ [extracellular] → glycine [cytosol] + histidine [extracellular] + Na+ [cytosol]
   Genes: SLC7A6
   Evidence: PMID 14770309, 14770310

806. MAR07737
   ATP [cytosol] + 3 glycine [cytosol] + H2O [cytosol] → ADP [cytosol] + 3 glycine [extracellular] + H+ [cytosol] + Pi [cytosol]
   Genes: SLC32A1 Closed in the default model.

807. MAR06371
   glycine [extracellular] + H+ [extracellular] → glycine [cytosol] + H+ [cytosol]
   Genes: SLC36A1 or SLC36A4 or SLC36A3 or SLC36A2
   Evidence: PMID 12748860

808. MAR05124
   glycine [cytosol] ⇌ glycine [mitochondria]
   Genes: SLC25A38
   Evidence: PMID 27476175

809. MAR03848
   glycine [cytosol] ⇌ glycine [peroxisome]

810. Transport of Glycine   via Proton Symport, Reversible, Lysosomal, EC 2.7.1.31
   glycine [lysosome] + H+ [lysosome] ⇌ glycine [cytosol] + H+ [cytosol]
   Genes: SLC36A1
   Evidence: PMID 11390972, 11959859

811. Secretion of Glycine  via Secretory Vesicle (ATP Driven)
   ATP [cytosol] + glycine [cytosol] + H2O [cytosol] → ADP [cytosol] + glycine [extracellular] + H+ [cytosol] + Pi [cytosol]
   Genes: SLC32A1
   Evidence: PMID 12750892, 15383652 Closed in the default model.

812. MAR07644
   D-alanine [cytosol] + glycine [extracellular] → D-alanine [extracellular] + glycine [cytosol]
   Genes: SLC7A10 and SLC3A2 Closed in the default model.

813. MAR07645
   D-alanine [extracellular] + H+ [extracellular] → D-alanine [cytosol] + H+ [cytosol]
   Genes: SLC36A1

814. MAR07643
   D-alanine [cytosol] + glutamine [extracellular] → D-alanine [extracellular] + glutamine [cytosol]
   Genes: SLC7A10 and SLC3A2 Closed in the default model.

815. MAR09190
   D-alanine [extracellular] → D-alanine [cytosol]
   Genes: SLC7A10 and SLC3A2 Closed in the default model.

816. MAR07646
   D-alanine [cytosol] → D-alanine [peroxisome]
   Genes: SLC36A1

817. MAR05724
   glutamine [cytosol] + leucine [extracellular] + Na+ [extracellular] → glutamine [extracellular] + leucine [cytosol] + Na+ [cytosol]
   Genes: SLC7A6
   Evidence: PMID 14770309, 14770310

818. MAR05625
   glutamine [extracellular] + leucine [cytosol] + Na+ [extracellular] → glutamine [cytosol] + leucine [extracellular] + Na+ [cytosol]
   Genes: SLC7A6 or SLC7A5
   Evidence: PMID 14770309, 14770310

819. MAR05739
   glutamine [cytosol] + Na+ [extracellular] + proline [extracellular] → glutamine [extracellular] + Na+ [cytosol] + proline [cytosol]
   Genes: SLC7A6
   Evidence: PMID 14770309, 14770310

820. MAR05626
   glutamine [extracellular] + Na+ [extracellular] + proline [cytosol] → glutamine [cytosol] + Na+ [cytosol] + proline [extracellular]
   Genes: SLC7A6 or SLC7A5
   Evidence: PMID 14770309, 14770310

821. MAR05769
   glutamine [cytosol] + Na+ [extracellular] + valine [extracellular] → glutamine [extracellular] + Na+ [cytosol] + valine [cytosol]
   Genes: SLC7A6
   Evidence: PMID 14770309, 14770310

822. MAR05628
   glutamine [extracellular] + Na+ [extracellular] + valine [cytosol] → glutamine [cytosol] + Na+ [cytosol] + valine [extracellular]
   Genes: SLC7A6 or SLC7A5
   Evidence: PMID 14770309, 14770310

823. MAR05784
   glutamine [cytosol] + Na+ [extracellular] + threonine [extracellular] → glutamine [extracellular] + Na+ [cytosol] + threonine [cytosol]
   Genes: SLC7A6 or SLC1A5
   Evidence: PMID 14770309, 14770310

824. MAR05629
   glutamine [extracellular] + Na+ [extracellular] + threonine [cytosol] → glutamine [cytosol] + Na+ [cytosol] + threonine [extracellular]
   Genes: SLC7A6 or SLC1A5
   Evidence: PMID 14770309, 14770310

825. MAR05799
   glutamine [cytosol] + homoserine [extracellular] + Na+ [extracellular] → glutamine [extracellular] + homoserine [cytosol] + Na+ [cytosol]
   Genes: SLC7A6
   Evidence: PMID 14770309, 14770310

826. MAR05630
   glutamine [extracellular] + homoserine [cytosol] + Na+ [extracellular] → glutamine [cytosol] + homoserine [extracellular] + Na+ [cytosol]
   Genes: SLC7A6 or SLC7A5
   Evidence: PMID 14770309, 14770310

827. MAR05814
   glutamine [cytosol] + isoleucine [extracellular] + Na+ [extracellular] → glutamine [extracellular] + isoleucine [cytosol] + Na+ [cytosol]
   Genes: SLC7A6
   Evidence: PMID 14770309, 14770310

828. MAR05631
   glutamine [extracellular] + isoleucine [cytosol] + Na+ [extracellular] → glutamine [cytosol] + isoleucine [extracellular] + Na+ [cytosol]
   Genes: SLC7A6 or SLC7A5
   Evidence: PMID 14770309, 14770310

829. MAR05909
   glutamine [cytosol] + lysine [extracellular] → glutamine [extracellular] + lysine [cytosol]
   Genes: SLC7A9 and SLC7A6 and SLC3A1
   Evidence: PMID 14770309, 14770310

830. MAR05837
   glutamine [extracellular] + lysine [cytosol] + Na+ [extracellular] → glutamine [cytosol] + lysine [extracellular] + Na+ [cytosol]
   Genes: SLC7A6
   Evidence: PMID 14770309, 14770310

831. MAR05941
   glutamine [cytosol] + ornithine [extracellular] → glutamine [extracellular] + ornithine [cytosol]
   Genes: SLC7A9 and SLC7A6 and SLC3A1
   Evidence: PMID 14770309, 14770310

832. MAR05839
   glutamine [extracellular] + Na+ [extracellular] + ornithine [cytosol] → glutamine [cytosol] + Na+ [cytosol] + ornithine [extracellular]
   Genes: SLC7A6
   Evidence: PMID 14770309, 14770310

833. MAR05957
   glutamine [cytosol] + histidine [extracellular] → glutamine [extracellular] + histidine [cytosol]
   Genes: SLC7A9 and SLC7A6 and SLC3A1
   Evidence: PMID 14770309, 14770310

834. MAR05840
   glutamine [extracellular] + histidine [cytosol] + Na+ [extracellular] → glutamine [cytosol] + histidine [extracellular] + Na+ [cytosol]
   Genes: SLC7A6
   Evidence: PMID 14770309, 14770310

835. MAR05101
   glutamine [cytosol] + H+ [inner mitochondria] → glutamine [mitochondria] + H+ [mitochondria]
   Evidence: PMID 11004451, 2015813 Closed in the default model.

836. MAR05102
   glutamine [mitochondria] + H+ [inner mitochondria] → glutamine [cytosol] + H+ [mitochondria] Closed in the default model.

837. L-Glutamine Transport via Electroneutral Transporter
   glutamine [cytosol] → glutamine [mitochondria]

838. MAR05958
   histidine [extracellular] + serine [cytosol] → histidine [cytosol] + serine [extracellular]
   Genes: SLC7A9 and SLC7A6 and SLC3A1
   Evidence: PMID 14770309, 14770310

839. MAR05845
   histidine [cytosol] + Na+ [extracellular] + serine [extracellular] → histidine [extracellular] + Na+ [cytosol] + serine [cytosol]
   Genes: SLC7A6
   Evidence: PMID 14770309, 14770310

840. MAR05959
   histidine [extracellular] + methionine [cytosol] → histidine [cytosol] + methionine [extracellular]
   Genes: SLC7A9 and SLC7A6 and SLC3A1
   Evidence: PMID 14770309, 14770310

841. MAR05850
   histidine [cytosol] + methionine [extracellular] + Na+ [extracellular] → histidine [extracellular] + methionine [cytosol] + Na+ [cytosol]
   Genes: SLC7A6
   Evidence: PMID 14770309, 14770310

842. MAR05960
   histidine [extracellular] + tryptophan [cytosol] → histidine [cytosol] + tryptophan [extracellular]
   Genes: SLC7A9 and SLC7A6 and SLC3A1
   Evidence: PMID 14770309, 14770310

843. MAR05855
   histidine [cytosol] + Na+ [extracellular] + tryptophan [extracellular] → histidine [extracellular] + Na+ [cytosol] + tryptophan [cytosol]
   Genes: SLC7A6
   Evidence: PMID 14770309, 14770310

844. MAR05961
   histidine [extracellular] + phenylalanine [cytosol] → histidine [cytosol] + phenylalanine [extracellular]
   Genes: SLC7A9 and SLC7A6 and SLC3A1
   Evidence: PMID 14770309, 14770310

845. MAR05860
   histidine [cytosol] + Na+ [extracellular] + phenylalanine [extracellular] → histidine [extracellular] + Na+ [cytosol] + phenylalanine [cytosol]
   Genes: SLC7A6
   Evidence: PMID 14770309, 14770310

846. MAR05962
   histidine [extracellular] + tyrosine [cytosol] → histidine [cytosol] + tyrosine [extracellular]
   Genes: SLC7A9 and SLC7A6 and SLC3A1
   Evidence: PMID 14770309, 14770310

847. MAR05865
   histidine [cytosol] + Na+ [extracellular] + tyrosine [extracellular] → histidine [extracellular] + Na+ [cytosol] + tyrosine [cytosol]
   Genes: SLC7A6
   Evidence: PMID 14770309, 14770310

848. MAR05964
   histidine [extracellular] + leucine [cytosol] → histidine [cytosol] + leucine [extracellular]
   Genes: SLC7A9 and SLC7A6 and SLC3A1
   Evidence: PMID 14770309, 14770310

849. MAR05875
   histidine [cytosol] + leucine [extracellular] + Na+ [extracellular] → histidine [extracellular] + leucine [cytosol] + Na+ [cytosol]
   Genes: SLC7A6
   Evidence: PMID 14770309, 14770310

850. MAR05965
   histidine [extracellular] + proline [cytosol] → histidine [cytosol] + proline [extracellular]
   Genes: SLC7A9 and SLC7A6 and SLC3A1
   Evidence: PMID 14770309, 14770310

851. MAR05880
   histidine [cytosol] + Na+ [extracellular] + proline [extracellular] → histidine [extracellular] + Na+ [cytosol] + proline [cytosol]
   Genes: SLC7A6
   Evidence: PMID 14770309, 14770310

852. MAR05967
   histidine [extracellular] + valine [cytosol] → histidine [cytosol] + valine [extracellular]
   Genes: SLC7A9 and SLC7A6 and SLC3A1
   Evidence: PMID 14770309, 14770310

853. MAR05890
   histidine [cytosol] + Na+ [extracellular] + valine [extracellular] → histidine [extracellular] + Na+ [cytosol] + valine [cytosol]
   Genes: SLC7A6
   Evidence: PMID 14770309, 14770310

854. MAR05968
   histidine [extracellular] + threonine [cytosol] → histidine [cytosol] + threonine [extracellular]
   Genes: SLC7A9 and SLC7A6 and SLC3A1
   Evidence: PMID 14770309, 14770310

855. MAR05895
   histidine [cytosol] + Na+ [extracellular] + threonine [extracellular] → histidine [extracellular] + Na+ [cytosol] + threonine [cytosol]
   Genes: SLC7A6
   Evidence: PMID 14770309, 14770310

856. MAR05969
   histidine [extracellular] + homoserine [cytosol] → histidine [cytosol] + homoserine [extracellular]
   Genes: SLC7A9 and SLC7A6 and SLC3A1
   Evidence: PMID 14770309, 14770310

857. MAR05900
   histidine [cytosol] + homoserine [extracellular] + Na+ [extracellular] → histidine [extracellular] + homoserine [cytosol] + Na+ [cytosol]
   Genes: SLC7A6
   Evidence: PMID 14770309, 14770310

858. MAR05970
   histidine [extracellular] + isoleucine [cytosol] → histidine [cytosol] + isoleucine [extracellular]
   Genes: SLC7A9 and SLC7A6 and SLC3A1
   Evidence: PMID 14770309, 14770310